De Novo Triacylglycerol Biosynthesis TG(18:0/20:2(11Z,14Z)/22:1(13Z)) (SMP0074735, PW075751)

Organism: Bos taurus
Category: Metabolic

Description
A triglyceride (TG, triacylglycerol, TAG, or triacylglyceride) is an ester derived from glycerol and three fatty acids. Triglycerides are the main constituents of body fat in humans and other animals, as well as vegetable fat. They are also present in the blood to enable the bidirectional transference of adipose fat and blood glucose from the liver, and are a major component of human skin oils (Wikipedia). De novo biosynthesis of triglycerides is also known as the phosphatidic acid pathway, and it is mainly associated with the liver and adipose tissue. All membrane-localized enzymes are coloured dark green in the image. First, dihydroxyacetone phosphate (or glycerone phosphate) from glycolysis is used by the cytosolic enzyme glycerol-3-phosphate dehydrogenase [NAD(+)] to synthesize sn-glycerol 3-phosphate. Second, the mitochondrial outer membrane enzyme glycerol-3-phosphate acyltransferase esterifies an acyl-group to the sn-1 position of sn-glycerol 3-phosphate to form 1-acyl-sn-glycerol 3-phosphate (lysophosphatidic acid or LPA). The next three steps are localized to the endoplasmic reticulum membrane. The enzyme 1-acyl-sn-glycerol-3-phosphate acyltransferase converts LPA into phosphatidic acid (1,2-diacyl-sn-glycerol 3-phosphate) by esterifying an acyl-group to the sn-2 position of the glycerol backbone. Next, magnesium-dependent phosphatidate phosphatase catalyzes the conversion of phosphatidic acid into diacylglycerol. Last, the enzyme diacylglycerol O-acyltransferase synthesizes triacylglycerol from diacylglycerol and a fatty acyl-CoA.

Steps
1. NADH + Dihydroxyacetone phosphate + Hydrogen Ion => NAD + Glycerol 3-phosphate; enzyme: Glycerol-3-phosphate dehydrogenase [NAD(+)], cytoplasmic (GPD1)
2. Stearoyl-CoA + Glycerol 3-phosphate => Coenzyme A + LPA(18:0/0:0); enzyme: Dihydroxyacetone phosphate acyltransferase (GNPAT)
3. Transport: LPA(18:0/0:0) [Mitochondrial Outer Membrane] => LPA(18:0/0:0) [Endoplasmic Reticulum Membrane]
4. LPA(18:0/0:0) + Eicosadienoyl-CoA => Coenzyme A + PA(18:0/20:2(11Z,14Z)); enzyme: 1-acyl-sn-glycerol-3-phosphate acyltransferase alpha (AGPAT1)
5. Water + PA(18:0/20:2(11Z,14Z)) => Phosphate + DG(18:0/20:2(11Z,14Z)/0:0); enzyme: Lipin 1 (LPIN1)
6. DG(18:0/20:2(11Z,14Z)/0:0) + Erucoyl-CoA => TG(18:0/20:2(11Z,14Z)/22:1(13Z)) + Coenzyme A; enzyme: Diacylglycerol O-acyltransferase 1 (DGAT1)

Linked pathways
Glycolysis via Dihydroxyacetone phosphate

Proteins
Glycerol-3-phosphate dehydrogenase [NAD(+)], cytoplasmic (GPD1, Q5EA88); Dihydroxyacetone phosphate acyltransferase (GNPAT, A4IF87); Lipin 1 (LPIN1, E1BPE8); Diacylglycerol O-acyltransferase 1 (DGAT1, Q8MK44); 1-acyl-sn-glycerol-3-phosphate acyltransferase alpha (AGPAT1, Q95JH2)

Metabolites
Coenzyme A; DG(18:0/20:2(11Z,14Z)/0:0); Dihydroxyacetone phosphate; Eicosadienoyl-CoA; Erucoyl-CoA; Glycerol 3-phosphate; Hydrogen Ion; LPA(18:0/0:0); NAD; NADH; PA(18:0/20:2(11Z,14Z)); Phosphate; Stearoyl-CoA; TG(18:0/20:2(11Z,14Z)/22:1(13Z)); Water